# Cardiolipin Biosynthesis CL(18:2(9Z,12Z)/18:2(9Z,12Z)/22:5(7Z,10Z,13Z,16Z,19Z)/16:0) (SMP0071845, PW072861)

Organism: Mus musculus
Category: Metabolic

## Reactions and transport
1. NADH + Dihydroxyacetone phosphate + Hydrogen Ion => NAD + Glycerol 3-phosphate; enzyme: Glycerol-3-phosphate dehydrogenase [NAD(+)], cytoplasmic (Gpd1)
2. Linoleoyl-CoA + Glycerol 3-phosphate => Coenzyme A + LPA(18:2(9Z,12Z)/0:0); enzyme: Glycerol-3-phosphate acyltransferase 1, mitochondrial (Gpam)
3. Linoleoyl-CoA + LPA(18:2(9Z,12Z)/0:0) => Coenzyme A + PA(18:2(9Z,12Z)/18:2(9Z,12Z)); enzyme: 1-acyl-sn-glycerol-3-phosphate acyltransferase epsilon (Agpat5)
4. Transport: PA(18:2(9Z,12Z)/18:2(9Z,12Z)) [Mitochondrial Outer Membrane] => PA(18:2(9Z,12Z)/18:2(9Z,12Z)) [Mitochondrial Inner Membrane]
5. Cytidine triphosphate + PA(18:2(9Z,12Z)/18:2(9Z,12Z)) => CDP-DG(18:2(9Z,12Z)/18:2(9Z,12Z)) + Pyrophosphate; enzyme: Phosphatidate cytidylyltransferase 2 (Cds2); EC 2.7.7.41
6. CDP-DG(18:2(9Z,12Z)/18:2(9Z,12Z)) + Glycerol 3-phosphate => Cytidine monophosphate + PGP(18:2(9Z,12Z)/18:2(9Z,12Z)); enzyme: CDP-diacylglycerol--glycerol-3-phosphate 3-phosphatidyltransferase, mitochondrial (Pgs1); EC 2.7.8.5
7. Water + PGP(18:2(9Z,12Z)/18:2(9Z,12Z)) => Phosphate + PG(18:2(9Z,12Z)/18:2(9Z,12Z)); enzyme: Phosphatidylglycerophosphatase and protein-tyrosine phosphatase 1 (Ptpmt1)
8. PG(18:2(9Z,12Z)/18:2(9Z,12Z)) + CDP-DG(22:5(7Z,10Z,13Z,16Z,19Z)/16:0) => CL(18:2(9Z,12Z)/18:2(9Z,12Z)/22:5(7Z,10Z,13Z,16Z,19Z)/16:0) + Cytidine monophosphate; enzyme: Cardiolipin synthase (CMP-forming) (Crls1)

## Linked pathways
Glycolysis via Dihydroxyacetone phosphate

## Proteins
Glycerol-3-phosphate acyltransferase 1, mitochondrial (Gpam, Q61586); Phosphatidylglycerophosphatase and protein-tyrosine phosphatase 1 (Ptpmt1, Q66GT5); CDP-diacylglycerol--glycerol-3-phosphate 3-phosphatidyltransferase, mitochondrial (Pgs1, Q8BHF7); Phosphatidate cytidylyltransferase 2 (Cds2, Q99L43); 1-acyl-sn-glycerol-3-phosphate acyltransferase epsilon (Agpat5, Q9D1E8); Cardiolipin synthase (CMP-forming) (Crls1, Q80ZM8); Glycerol-3-phosphate dehydrogenase [NAD(+)], cytoplasmic (Gpd1, P13707)

## Metabolites
CDP-DG(18:2(9Z,12Z)/18:2(9Z,12Z)); CDP-DG(22:5(7Z,10Z,13Z,16Z,19Z)/16:0); CL(18:2(9Z,12Z)/18:2(9Z,12Z)/22:5(7Z,10Z,13Z,16Z,19Z)/16:0); Coenzyme A; Cytidine monophosphate; Cytidine triphosphate; Dihydroxyacetone phosphate; Glycerol 3-phosphate; Hydrogen Ion; LPA(18:2(9Z,12Z)/0:0); Linoleoyl-CoA; NAD; NADH; PA(18:2(9Z,12Z)/18:2(9Z,12Z)); PG(18:2(9Z,12Z)/18:2(9Z,12Z)); PGP(18:2(9Z,12Z)/18:2(9Z,12Z)); Phosphate; Pyrophosphate; Water

## Description
Cardiolipin (CL) is an important component of the inner mitochondrial membrane where it constitutes about 20% of the total lipid composition. It is essential for the optimal function of numerous enzymes that are involved in mitochondrial energy metabolism (Wikipedia). Cardiolipin biosynthesis occurs mainly in the mitochondria, but there also exists an alternative synthesis route for CDP-diacylglycerol that takes place in the endoplasmic reticulum. This second route may supplement this pathway. All membrane-localized enzymes are coloured dark green in the image. First, dihydroxyacetone phosphate (or glycerone phosphate) from glycolysis is used by the cytosolic enzyme glycerol-3-phosphate dehydrogenase [NAD(+)] to synthesize sn-glycerol 3-phosphate. Second, the mitochondrial outer membrane enzyme glycerol-3-phosphate acyltransferase esterifies an acyl-group to the sn-1 position of sn-glycerol 3-phosphate to form 1-acyl-sn-glycerol 3-phosphate (lysophosphatidic acid or LPA). Third, the enzyme 1-acyl-sn-glycerol-3-phosphate acyltransferase converts LPA into phosphatidic acid (PA or 1,2-diacyl-sn-glycerol 3-phosphate) by esterifying an acyl-group to the sn-2 position of the glycerol backbone. PA is then transferred to the inner mitochondrial membrane to continue cardiolipin synthesis. Fourth, magnesium-dependent phosphatidate cytidylyltransferase catalyzes the conversion of PA into CDP-diacylglycerol. Fifth, CDP-diacylglycerol--glycerol-3-phosphate 3-phosphatidyltransferase synthesizes phosphatidylglycerophosphate (PGP). Sixth, phosphatidylglycerophosphatase and protein-tyrosine phosphatase dephosphorylates PGP to form phosphatidylglycerol (PG). Last, cardiolipin synthase catalyzes the synthesis of cardiolipin by transferring a phosphatidyl group from a second CDP-diacylglycerol to PG. It requires a divalent metal cation cofactor.